AGORA2 Lactobacillus paracasei subsp paracasei Lpp49: Beta-alanine metabolism
Organism: Lactobacillus paracasei subsp paracasei Lpp49
8 reactions and 14 genes.
Reactions are grouped by the subsystem they have in other AGORA2 strains.

- Alanopine + H2O + NAD+ <=> L-alanine + H+ + NADH + Pyruvate in the cytoplasm. 2,2-iminodipropanoate:NAD+ oxidoreductase (L-alanine-forming), encoded by WP_016382796.1.
- beta-Alanopine + H2O + NAD+ <=> beta-alanine + H+ + NADH + Pyruvate in the cytoplasm. N-(D-1-carboxyethyl)-beta-alanine:NAD+ oxidoreductase(beta-alanine-forming), encoded by LPP49_RS06225 or WP_003579093.1.
- Anserine + H2O <=> 3-Methylhistidine + beta-alanine in the cytoplasm. beta-Alanyl-N(pai)-methyl-L-histidine hydrolase, encoded by LPP49_RS10370.
- H2O + N-Acetyl-beta-alanine <=> Acetate + beta-alanine in the cytoplasm. N-Acetyl-beta-alanine amidohydrolase, encoded by LPP49_RS01760 or LPP49_RS06930 or WP_003575514.1 or WP_003573361.1.
- 4-Aminobutanal + H2O + NAD+ => 4-Aminobutanoate + 2 H+ + NADH in the cytoplasm. Aminobutyraldehyde Dehydrogenase (EC 1.2.1.-, 1.2.1.19, 1.2.1.3), encoded by WP_003599848.1 or WP_016364930.1 or LPP49_RS13620 or LPP49_RS07100. Rhea 19108; KEGG R02549; MetaNetX MNXR95191.
- 4-Aminobutanal + H2O + NADP+ <=> 4-Aminobutanoate + 2 H+ + NADPH in the cytoplasm. 4-Aminobutyraldehyde:nad[c]+ oxidoreductase (EC 1.2.1.3), encoded by WP_003599848.1. MetaNetX MNXR14923.
- beta-Alanyl-CoA <=> H+ + Ammonium + acryloyl-CoA(4-) in the cytoplasm. beta-Alanyl-CoA cmmonia-lyase, encoded by LPP49_RS08385 or WP_016382592.1.
- beta-Aminopropion aldehyde + H2O + NAD+ => beta-alanine + 2 H+ + NADH in the cytoplasm. Beta-Aminopropion Aldehyde:NAD+ Oxidoreductase, encoded by WP_003599848.1 or LPP49_RS07100. MetaNetX MNXR95891.

Genes: WP_016382796.1, WP_003599848.1, WP_016364930.1, LPP49_RS13620, LPP49_RS07100, LPP49_RS08385, WP_016382592.1, LPP49_RS10370, LPP49_RS06225, WP_003579093.1, LPP49_RS01760, LPP49_RS06930, WP_003575514.1, WP_003573361.1